A KEGG organism pathway
Organism: Brucella canis SVA13 (Prokaryotes > Bacteria > Alphaproteobacteria > Brucella)
Genes are placed on KEGG's reference pathway by orthology. The organism may not use every step.

Reactions:
* 2-Oxo-2,3-dihydrofuran-5-acetate => 3-Oxoadipate. 2-Oxo-2,3-dihydrofuran-5-acetate + H2O <=> 3-Oxoadipate (R02991, EC 3.1.1.24). Catalysed by 3-oxoadipate enol-lactonase: DA85_13570.
* Catechol => 2-Hydroxymuconate semialdehyde. Catechol + Oxygen <=> 2-Hydroxymuconate semialdehyde (R00816, EC 1.13.11.2). Catalysed by catechol 2,3-dioxygenase: DA85_04030.
* 3-Oxoadipate => 3-Oxoadipyl-CoA. Succinyl-CoA + 3-Oxoadipate <=> Succinate + 3-Oxoadipyl-CoA (R02990, EC 2.8.3.6). Catalysed by 3-oxoadipate CoA-transferase, beta subunit: DA85_13540.
* 3-Oxoadipyl-CoA => Succinyl-CoA + Acetyl-CoA. Succinyl-CoA + Acetyl-CoA <=> CoA + 3-Oxoadipyl-CoA (R00829, EC 2.3.1.174). Catalysed by 3-oxoadipyl-CoA thiolase: DA85_13535.
* 3,4-Dihydroxybenzoate => 3-Carboxy-cis,cis-muconate. 3,4-Dihydroxybenzoate + Oxygen <=> 3-Carboxy-cis,cis-muconate (R01631, EC 1.13.11.3). Catalysed by protocatechuate 3,4-dioxygenase, alpha subunit: DA85_13580.
* 3-Carboxy-cis,cis-muconate => 2-Carboxy-2,5-dihydro-5-oxofuran-2-acetate. 2-Carboxy-2,5-dihydro-5-oxofuran-2-acetate <=> 3-Carboxy-cis,cis-muconate (R03307, EC 5.5.1.2). Catalysed by 3-carboxy-cis,cis-muconate cycloisomerase: DA85_13585.
* 2-Carboxy-2,5-dihydro-5-oxofuran-2-acetate <=> 2-Oxo-2,3-dihydrofuran-5-acetate. 2-Carboxy-2,5-dihydro-5-oxofuran-2-acetate <=> 2-Oxo-2,3-dihydrofuran-5-acetate + CO2 (R03470, EC 4.1.1.44). Catalysed by 4-carboxymuconolactone decarboxylase: DA85_13575.
* 4-Hydroxybenzoate <=> 3,4-Dihydroxybenzoate. 4-Hydroxybenzoate + Oxygen + NADPH + H+ <=> 3,4-Dihydroxybenzoate + NADP+ + H2O (R01298, EC 1.14.13.2). Catalysed by p-hydroxybenzoate 3-monooxygenase: DA85_13560.
* 3-Hydroxypimeloyl-CoA => 3-Oxopimeloyl-CoA. 3-Hydroxypimeloyl-CoA + NAD+ <=> 3-Oxopimeloyl-CoA + NADH + H+ (R05305, EC 1.1.1.35). Catalysed by 3-hydroxyacyl-CoA dehydrogenase / enoyl-CoA hydratase / 3-hydroxybutyryl-CoA epimerase: DA85_14265.
* Glutaryl-CoA => Crotonoyl-CoA. Glutaryl-CoA + Electron-transferring flavoprotein <=> Crotonoyl-CoA + Reduced electron-transferring flavoprotein + CO2 (R02488, EC 1.3.8.6). Catalysed by glutaryl-CoA dehydrogenase: DA85_05205.
* Crotonoyl-CoA => (S)-3-Hydroxybutanoyl-CoA. (S)-3-Hydroxybutanoyl-CoA <=> Crotonoyl-CoA + H2O (R03026, EC 4.2.1.17). Catalysed by enoyl-CoA hydratase: DA85_10500, DA85_11565, DA85_15695; 3-hydroxyacyl-CoA dehydrogenase / enoyl-CoA hydratase / 3-hydroxybutyryl-CoA epimerase: DA85_14265.
* (S)-3-Hydroxybutanoyl-CoA => Acetoacetyl-CoA. (S)-3-Hydroxybutanoyl-CoA + NADP+ <=> Acetoacetyl-CoA + NADPH + H+ (R01976, EC 1.1.1.157). Catalysed by 3-hydroxybutyryl-CoA dehydrogenase: DA85_15690, DA85_09455, DA85_11570.
* Acetoacetyl-CoA => Acetyl-CoA. 2 Acetyl-CoA <=> CoA + Acetoacetyl-CoA (R00238, EC 2.3.1.9). Catalysed by acetyl-CoA C-acetyltransferase: DA85_08500, DA85_12640, DA85_14270.
* 3-Sulfocatechol => 2-Hydroxymuconate. 3-Sulfocatechol + Oxygen + H2O <=> 2-Hydroxymuconate + Sulfite (R07795, EC 1.13.11.2). Catalysed by catechol 2,3-dioxygenase: DA85_04030.

Name of this pathway: Benzoate degradation - Brucella canis SVA13
KEGG pathway bcas00362
Class: Metabolism > Xenobiotics biodegradation and metabolism
